Cardiolipin Biosynthesis CL(18:0/16:1(9Z)/20:5(5Z,8Z,11Z,14Z,17Z)/20:3(11Z,14Z,17Z)) (SMP0212309)

Organism: Homo sapiens
Category: Metabolite Pathway / Metabolic

Description
Cardiolipin (CL) is an important component of the inner mitochondrial membrane where it constitutes about 20% of the total lipid composition. It is essential for the optimal function of numerous enzymes that are involved in mitochondrial energy metabolism (Wikipedia). Cardiolipin biosynthesis occurs mainly in the mitochondria, but there also exists an alternative synthesis route for CDP-diacylglycerol that takes place in the endoplasmic reticulum. This second route may supplement this pathway. All membrane-localized enzymes are coloured dark green in the image. First, dihydroxyacetone phosphate (or glycerone phosphate) from glycolysis is used by the cytosolic enzyme glycerol-3-phosphate dehydrogenase [NAD(+)] to synthesize sn-glycerol 3-phosphate. Second, the mitochondrial outer membrane enzyme glycerol-3-phosphate acyltransferase esterifies an acyl-group to the sn-1 position of sn-glycerol 3-phosphate to form 1-acyl-sn-glycerol 3-phosphate (lysophosphatidic acid or LPA). Third, the enzyme 1-acyl-sn-glycerol-3-phosphate acyltransferase converts LPA into phosphatidic acid (PA or 1,2-diacyl-sn-glycerol 3-phosphate) by esterifying an acyl-group to the sn-2 position of the glycerol backbone. PA is then transferred to the inner mitochondrial membrane to continue cardiolipin synthesis. Fourth, magnesium-dependent phosphatidate cytidylyltransferase catalyzes the conversion of PA into CDP-diacylglycerol. Fifth, CDP-diacylglycerol--glycerol-3-phosphate 3-phosphatidyltransferase synthesizes phosphatidylglycerophosphate (PGP). Sixth, phosphatidylglycerophosphatase and protein-tyrosine phosphatase dephosphorylates PGP to form phosphatidylglycerol (PG). Last, cardiolipin synthase catalyzes the synthesis of cardiolipin by transferring a phosphatidyl group from a second CDP-diacylglycerol to PG. It requires a divalent metal cation cofactor.

Proteins
Glycerol-3-phosphate dehydrogenase [NAD(+)], cytoplasmic (GPD1, P21695); 1-Acyl-sn-glycerol-3-phosphate acyltransferase epsilon (AGPAT5, Q9NUQ2); Phosphatidate cytidylyltransferase 2 (CDS2, O95674); CDP-diacylglycerol--glycerol-3-phosphate 3-phosphatidyltransferase, mitochondrial (PGS1, Q32NB8); Phosphatidylglycerophosphatase and protein-tyrosine phosphatase 1 (PTPMT1, Q8WUK0); Cardiolipin synthase (CRLS1, Q9UJA2); Glycerol-3-phosphate acyltransferase

Genes in the diagram
GPAM

Metabolites
CDP-DG(18:0/16:1(9Z)); Coenzyme A; Cytidine monophosphate; Cytidine triphosphate; Dihydroxyacetone phosphate; Glycerol 3-phosphate; Heptadecanoyl-CoA; Hydrogen Ion; LysoPA(18:0/0:0); NAD; NADH; PA(18:0/16:1(9Z)); Palmitoleyl-CoA; PG(16:0/16:0); PGP(18:0/16:1(9Z)); Phosphate; Pyrophosphate; Water

Reactions among these elements
1. Dihydroxyacetone phosphate + NADH => Glycerol 3-phosphate + NAD; enzyme: Glycerol-3-phosphate dehydrogenase [NAD(+)], cytoplasmic (GPD1)
2. LysoPA(18:0/0:0) + Palmitoleyl-CoA => PA(18:0/16:1(9Z)) + Coenzyme A; enzyme: 1-Acyl-sn-glycerol-3-phosphate acyltransferase epsilon (AGPAT5)
3. Cytidine triphosphate + PA(18:0/16:1(9Z)) => Pyrophosphate + CDP-DG(18:0/16:1(9Z)); enzyme: Phosphatidate cytidylyltransferase 2 (CDS2)
4. CDP-DG(18:0/16:1(9Z)) + Glycerol 3-phosphate => PGP(18:0/16:1(9Z)) + Cytidine monophosphate; enzyme: CDP-diacylglycerol--glycerol-3-phosphate 3-phosphatidyltransferase, mitochondrial (PGS1)

References
PMID 16678169, PMID 21173190, PMID 22409430, PMID 18238778, PMID 24549054, PMID 7772607, PMID 14702039, PMID 17974005